Chloroalkane and chloroalkene degradation - Colwellia sp. Arc7-D
KEGG pathway cola00625
Organism: Colwellia sp. Arc7-D (Prokaryotes > Bacteria > other Gammaproteobacteria > Colwellia)
Genes are placed on KEGG's reference pathway by orthology. The organism may not use every step.
Only part of this genome's gene assignments is listed here.
Class: Metabolism > Xenobiotics biodegradation and metabolism

Reactions:
2-Chloroethanol => Chloroacetaldehyde. 2-Chloroethanol + 2 Ferricytochrome c <=> Chloroacetaldehyde + 2 Ferrocytochrome c + 2 H+ (R05285, EC 1.1.2.8). Catalysed by alcohol dehydrogenase (cytochrome c): DBO93_06415.
Chloroacetaldehyde => Chloroacetic acid. Chloroacetaldehyde + NAD+ + H2O <=> Chloroacetic acid + NADH + H+ (R05286, EC 1.2.1.3). Catalysed by aldehyde dehydrogenase (NAD+): DBO93_07150.
trans-3-Chloro-2-propene-1-ol => trans-3-Chloroallyl aldehyde. trans-3-Chloro-2-propene-1-ol + NAD+ <=> trans-3-Chloroallyl aldehyde + NADH + H+ (R05233, EC 1.1.1.1). Catalysed by S-(hydroxymethyl)glutathione dehydrogenase / alcohol dehydrogenase: DBO93_08270.
trans-3-Chloroallyl aldehyde => trans-3-Chloroacrylic acid. trans-3-Chloroallyl aldehyde + H2O <=> trans-3-Chloroacrylic acid + 2 H+ (R05237, EC 1.2.1.3). Catalysed by aldehyde dehydrogenase (NAD+): DBO93_07150.
cis-3-Chloro-2-propene-1-ol => cis-3-Chloroallyl aldehyde. cis-3-Chloro-2-propene-1-ol + NAD+ <=> cis-3-Chloroallyl aldehyde + NADH + H+ (R05234, EC 1.1.1.1). Catalysed by S-(hydroxymethyl)glutathione dehydrogenase / alcohol dehydrogenase: DBO93_08270.
cis-3-Chloroallyl aldehyde => cis-3-Chloroacrylic acid. cis-3-Chloroallyl aldehyde + H2O <=> cis-3-Chloroacrylic acid + 2 H+ (R05238, EC 1.2.1.3). Catalysed by aldehyde dehydrogenase (NAD+): DBO93_07150.
